One subsystem of Clostridium_innocuum_HFG2 (aitorres2/Analysis-of-Metabolic-Interactions-in-a-Synthetic-Consortium-Including-Butyrogenic-Gut-Microbes), a genome-scale metabolic model of [Clostridium] innocuum: 42 reactions and 4 genes.

reaction | equation | compartment | EC | gene rule | PMID
Succinyl-CoA:acetyl-CoA C-acyltransferase | CoA + 3-Oxoadipyl-CoA -> Acetyl-CoA + Succinyl-CoA | cytosol | 2.3.1.9, 2.3.1.16 | contig_5_40512_41693 or contig_5_39095_40291 | -
(S)-3-Hydroxybutanoyl-CoA:NAD+ oxidoreductase | NAD + (S)-3-Hydroxybutyryl-CoA <-> H+ + NADH + Acetoacetyl-CoA | cytosol | 1.1.1.35 | contig_5_35675_34839 | -
3-Hydroxypropionyl-CoA hydro-lyase | 3-Hydroxypropanoyl-CoA <-> H2O + Acrylyl-CoA | cytosol | 4.2.1.116 | contig_5_34738_33959 | -
3-Hydroxyisopentyl-CoA hydro-lyase | 3-Hydroxyisovaleryl-CoA <-> H2O + H+ + Dimethylacryloyl-CoA | cytosol | 4.2.1.17 | contig_5_34738_33959 | -
(S)-3-Hydroxydodecanoyl-CoA hydro-lyase | (S)-3-Hydroxydodecanoyl-CoA <-> H2O + (2E)-Dodecenoyl-CoA | cytosol | 4.2.1.17 | contig_5_34738_33959 | -
(2S,3S)-3-Hydroxy-2-methylbutanoyl-CoA hydro-liase | 2-methyl-3-hydroxy-butyryl-CoA <-> H2O + Tiglyl-CoA | cytosol | 4.2.1.17 | contig_5_34738_33959 | -
Enoyl-CoA-hydratase-1 | H2O + H+ + Tiglyl-CoA <-> 3-Hydroxy-2-methyl-butyryl-CoA | cytosol | 4.2.1.17 | contig_5_34738_33959 | -
(S)-3-Hydroxyisobutyryl-CoA hydro-lyase | H2O + Methacrylyl-CoA <-> (S)-3-Hydroxyisobutyryl-CoA | cytosol | 4.2.1.17 | contig_5_34738_33959 | -
(S)-3-Hydroxyhexadecanoyl-CoA:NAD+ oxidoreductase | NAD + (S)-3-Hydroxyhexadecanoyl-CoA <-> H+ + NADH + 3-Oxopalmitoyl-CoA | cytosol | 1.1.1.35 | contig_5_35675_34839 | -
(S)-3-Hydroxyhexadecanoyl-CoA hydro-lyase | (S)-3-Hydroxyhexadecanoyl-CoA <-> H2O + (2E)-Hexadecenoyl-CoA | cytosol | 4.2.1.17 | contig_5_34738_33959 | -
(S)-3-Hydroxydodecanoyl-CoA:NAD+ oxidoreductase | NAD + (S)-3-Hydroxydodecanoyl-CoA <-> H+ + NADH + 3-Oxododecanoyl-CoA | cytosol | 1.1.1.35 | contig_5_35675_34839 | -
(S)-Hydroxydecanoyl-CoA:NAD+ oxidoreductase | NAD + (S)-Hydroxydecanoyl-CoA <-> H+ + NADH + 3-Oxodecanoyl-CoA | cytosol | 1.1.1.35 | contig_5_35675_34839 | -
(S)-Hydroxydecanoyl-CoA hydro-lyase | (S)-Hydroxydecanoyl-CoA <-> H2O + (2E)-Decenoyl-CoA | cytosol | 4.2.1.17 | contig_5_34738_33959 | -
(S)-Hydroxyoctanoyl-CoA:NAD+ oxidoreductase | NAD + (S)-Hydroxyoctanoyl-CoA <-> H+ + NADH + 3-Oxooctanoyl-CoA | cytosol | 1.1.1.35 | contig_5_35675_34839 | -
(S)-Hydroxyoctanoyl-CoA hydro-lyase | (S)-Hydroxyoctanoyl-CoA <-> H2O + (2E)-Octenoyl-CoA | cytosol | 4.2.1.17 | contig_5_34738_33959 | -
(S)-Hydroxyhexanoyl-CoA:NAD+ oxidoreductase | NAD + (S)-Hydroxyhexanoyl-CoA <-> H+ + NADH + 3-Oxohexanoyl-CoA | cytosol | 1.1.1.35 | contig_5_35675_34839 | -
(S)-Hydroxyhexanoyl-CoA hydro-lyase | (S)-Hydroxyhexanoyl-CoA <-> H2O + (2E)-Hexenoyl-CoA | cytosol | 4.2.1.17 | contig_5_34738_33959 | -
3alpha,7alpha,24-trihydroxy-5beta-cholestanoyl-CoA:NAD+ oxidoreductase | NAD + 3alpha,7alpha,24-Trihydroxy-5beta-cholestanoyl-CoA <-> H+ + NADH + 3alpha,7alpha-Dihydroxy-5beta-24-oxocholestanoyl-CoA | cytosol | 1.1.1.35 | contig_5_35675_34839 | -
3alpha,7alpha,12alpha,24-tetrahydroxy-5beta-cholestanoyl-CoA:NAD+ oxidoreductase | NAD + 3alpha,7alpha,12alpha,24-Tetrahydroxy-5beta-cholestanoyl-CoA <-> H+ + NADH + 3alpha,7alpha,12alpha-Trihydroxy-5beta-24-oxocholestanoyl-CoA | cytosol | 1.1.1.35 | contig_5_35675_34839 | -
3alpha,7alpha,12alpha,24-tetrahydroxy-5beta-cholestanoyl-CoA:NAD+ oxidoreductase | NAD + (24R,25R)-3alpha,7alpha,12alpha,24-Tetrahydroxy-5beta-cholestan-26- oyl-CoA <-> H+ + NADH + 3alpha,7alpha,12alpha-Trihydroxy-5beta-24-oxocholestanoyl-CoA | cytosol | 1.1.1.35 | contig_5_35675_34839 | -
(3S)-3-Hydroxyacyl-CoA:NAD+ oxidoreductase | NAD + (Hydroxymethylphenyl)succinyl-CoA <-> H+ + NADH + Benzoylsuccinyl-CoA | cytosol | 1.1.1.35 | contig_5_35675_34839 | -
cis-2-Methyl-5-isopropylhexa-2,5-dienoyl-CoA hydro-lyase | H2O + cis-2-Methyl-5-isopropylhexa-2,5-dienoyl-CoA <-> 3-Hydroxy-2,6-dimethyl-5-methylene-heptanoyl-CoA | cytosol | 4.2.1.17 | contig_5_34738_33959 | -
trans-2-Methyl-5-isopropylhexa-2,5-dienoyl-CoA hydro-lyase | H2O + trans-2-Methyl-5-isopropylhexa-2,5-dienoyl-CoA <-> 3-Hydroxy-2,6-dimethyl-5-methylene-heptanoyl-CoA | cytosol | 4.2.1.17 | contig_5_34738_33959 | -
(S)-3-hydroxyacyl-CoA:NAD+ oxidoreductase | H+ + NADH + 3-Oxoadipyl-CoA -> NAD + (3S)-3-Hydroxyadipyl-CoA | cytosol | 1.1.1.35 | contig_5_35675_34839 | -
(3S)-3-hydroxyacyl-CoA hydro-lyase | H2O + 5-Carboxy-2-pentenoyl-CoA <-> H+ + (3S)-3-Hydroxyadipyl-CoA | cytosol | 4.2.1.17 | contig_5_34738_33959 | -
(3S)-3-Hydroxyacyl-CoA:NAD+ oxidoreductase | NAD + (S)-3-Hydroxyacyl-CoA <-> H+ + NADH + 3-Oxoacyl-CoA | cytosol | 1.1.1.35 | contig_5_35675_34839 | -
(3S)-3-Hydroxyacyl-CoA hydro-lyase | (S)-3-Hydroxyacyl-CoA <-> H2O + trans-2-Enoyl-CoA | cytosol | 4.2.1.17 | contig_5_34738_33959 | -
(3R)-3-Hydroxyacyl-CoA hydro-lyase | (R)-3-Hydroxyacyl-CoA <-> H2O + cis-2,3-Dehydroacyl-CoA | cytosol | 4.2.1.17 | contig_5_34738_33959 | -
(S)-3-Hydroxytetradecanoyl-CoA:NAD+ oxidoreductase | H+ + NADH + 3-Oxotetradecanoyl-CoA -> NAD + (S)-3-Hydroxytetradecanoyl-CoA | cytosol | 1.1.1.35 | contig_5_35675_34839 | -
(S)-3-Hydroxytetradecanoyl-CoA hydro-lyase | (S)-3-Hydroxytetradecanoyl-CoA <-> H2O + (2E)-Tetradecenoyl-CoA | cytosol | 4.2.1.17 | contig_5_34738_33959 | -
rxn07679 | 3-Hydroxy-OPC8-CoA <-> H2O + trans-2-Enoyl-OPC8-CoA | cytosol | 4.2.1.17 | contig_5_34738_33959 | -
rxn07680 | NAD + 3-Hydroxy-OPC8-CoA <-> H+ + NADH + 3-Oxo-OPC8-CoA | cytosol | 1.1.1.35 | contig_5_35675_34839 | -
rxn07683 | 3-Hydroxy-OPC6-CoA <-> H2O + trans-2-Enoyl-OPC6-CoA | cytosol | 4.2.1.17 | contig_5_34738_33959 | -
rxn07684 | NAD + 3-Hydroxy-OPC6-CoA <-> H+ + NADH + 3-Oxo-OPC6-CoA | cytosol | 1.1.1.35 | contig_5_35675_34839 | -
rxn07687 | 3-Hydroxy-OPC4-CoA <-> H2O + trans-2-Enoyl-OPC4-CoA | cytosol | 4.2.1.17 | contig_5_34738_33959 | -
rxn07688 | NAD + 3-Hydroxy-OPC4-CoA <-> H+ + NADH + 3-Oxo-OPC4-CoA | cytosol | 1.1.1.35 | contig_5_35675_34839 | -
3-hydroxy-5-methylhex-4-enoyl-CoA hydro-lyase | H2O + (2E)-5-Methylhexa-2,4-dienoyl-CoA <-> 3-Hydroxy-5-methylhex-4-enoyl-CoA | cytosol | 4.2.1.17 | contig_5_34738_33959 | -
3-hydroxy-5-methylhex-4-enoyl-CoA:NAD+ oxidoreductase | NAD + 3-Hydroxy-5-methylhex-4-enoyl-CoA <-> H+ + NADH + 5-Methyl-3-oxo-4-hexenoyl-CoA | cytosol | 1.1.1.35 | contig_5_35675_34839 | -
3-hydroxyacyl-CoA dehydratase (3-hydroxyoctadecanoyl-CoA) | (S)-3-Hydroxyoctadecanoyl-CoA <-> H2O + (2E)-Octadecenoyl-CoA | cytosol | 4.2.1.17 | contig_5_34738_33959 | -
3-hydroxyacyl-CoA dehydrogenase (3-oxooctadecanoyl-CoA) | NAD + (S)-3-Hydroxyoctadecanoyl-CoA -> H+ + NADH + 3-Oxostearoyl-CoA | cytosol | 1.1.1.35 | contig_5_35675_34839 | -
Enoyl-CoA hydratase | H2O + H+ + Methacrylyl-CoA <-> 3-Hydroxyisobutyryl-CoA | cytosol | 4.2.1.17 | contig_5_34738_33959 | -
3-Hydroxy-2-methylpropanoate:NAD+ oxidoreductase | NAD + (2R)-3-hydroxy-2-methylpropanoate <-> H+ + NADH + (2S)-2-methyl-3-oxopropanoate | cytosol | 1.1.1.35 | contig_5_35675_34839 | -

Genes: contig_5_40512_41693, contig_5_39095_40291, contig_5_35675_34839, contig_5_34738_33959

Subsystem: benzoyl-CoA degradation I (aerobic)